722438.5 (emmamglass/PATHGENN), a genome-scale metabolic model of Mycoplasmoides pneumoniae FH: subsystems with one or two reactions
The model file names no subsystems; reactions are grouped by the subsystem or pathway that their identifiers have in BiGG, VMH, KEGG or MetaCyc, so a group may be only a fragment of its pathway.
Gene identifiers with a prefix, such as mpj:MPNE_0452, appear to be sequence matches in KEGG and can belong to other species.

pyruvate fermentation to acetate and lactate I
1. Pyruvate Dehydrogenase, EC 1.2.1.-, 1.2.1.M10, 1.2.4.1
   CoA + Pyruvate + NAD <-> CO2 + Acetyl-CoA + NADH  (cytosol)
   Genes: mpj:MPNE_0452 or mpn:MPN393 or mpn:MPN391 or mpn:MPN392

Glyoxylate and dicarboxylate metabolism
1. Aminomethyltransferase, EC 1.4.4.2, 1.8.1.4, 2.1.2.10
   Glycine + Tetrahydrofolate + NAD <-> NH3 + 5-10-Methylenetetrahydrofolate + NADH + CO2  (cytosol)
   Genes: mpj:MPNE_0452
2. Isocitrate Glyoxylate-Lyase (Succinate-Forming), EC 4.1.3.1
   Isocitrate <-> Succinate + Glyoxalate  (cytosol)

superpathway of cytosolic glycolysis (plants), pyruvate dehydrogenase and TCA cycle
1. 2-Oxoglutarate dehydrogenase complex, EC 1.2.1.M9, 1.2.4.2, 1.8.1.4
   2-Oxoglutarate + NAD + CoA <-> Succinyl-CoA + NADH + CO2  (cytosol)
   Genes: mpj:MPNE_0452

Carbon fixation in photosynthetic organisms
1. Transketolase, Putative, EC 2.2.1.1
   D-fructose-6-phosphate + Glyceraldehyde3-phosphate <-> D-Xylulose5-phosphate + D-Erythrose4-phosphate  (cytosol)
   Genes: mpm:MPNA0820
2. Sedoheptulose 1,7-Bisphosphate D-Glyceraldehyde-3-Phosphate-Lyase, EC 4.1.2.-, 4.1.2.13
   Glycerone-phosphate + D-Erythrose4-phosphate <-> Sedoheptulose 1,7-bisphosphate  (cytosol)
   Genes: mpm:MPNA0250

Sulfur metabolism
1. 3'-Phospho-5'-Adenylyl Sulfate 3'-Phosphohydrolase, EC 3.1.3.7
   H2O + 3-phosphoadenylylsulfate -> Phosphate + APS  (cytosol)
   Genes: mpn:MPN549 or mpn:MPN140
2. Methanethiol:oxygen oxidoreductase, EC 1.8.3.4
   H2O + O2 + MTTL -> H2O2 + Formaldehyde + H+ + H2S  (cytosol)

Sphingolipid metabolism
1. Acylneuraminyl hydrolase, EC 3.2.1.18
   Cerebroside + 5-acetamido-3,5-dideoxy-D-glycero-beta-D-galacto-non-2-ulopyranosonate <-> GM4 + H2O  (cytosol)
   Genes: bbp:BBPR_1793

Vitamin B6 metabolism
1. pyridoxine 5'-phosphate synthase, EC 2.6.99.2
   3-Amino-2-oxopropyl phosphate + 1-deoxy-D-xylulose5-phosphate -> Pyridoxine phosphate + 2 H2O + Phosphate + H+  (cytosol)
   Genes: tmai:FVE67_08010

Styrene degradation
1. Acrylamidase, EC 3.5.1.4
   Acrylamide + H2O -> Acrylate + NH3  (cytosol)
   Genes: lagg:B0E33_10030

Tryptophan metabolism
1. Indole Acetamide Hydrolase, EC 3.5.1.4
   Indole-3-acetamide + H2O -> Indoleacetate + NH3  (cytosol)
   Genes: lagg:B0E33_10030

Aminobenzoate degradation
1. Acylamide aminohydrolase, EC 3.5.1.4
   Benzamide + H2O -> Benzoate + NH3  (cytosol)
   Genes: lagg:B0E33_10030
2. vanillin:NAD oxidoreductase, EC 1.2.1.67
   Vanillin + H2O + NAD <-> Vanillate + NADH + 2 H+  (cytosol)
   Genes: pstg:E8M01_18255

Aminoacyl-tRNA biosynthesis
1. Glu-Trna(Gln):L-Glutamine Amido-Ligase(Adp-Forming), EC 6.3.5.7
   L-Glutamine + Glu-tRNA(Gln) + H2O + ATP <-> L-Glutamate + Gln-tRNA(Gln) + ADP + Phosphate + H+  (cytosol)
   Genes: dsa:Desal_1564 or mpn:MPN238 or mpn:MPN237
2. Asp-tRNA(Asn):L-glutamine amido-ligase (ADP-forming), EC 6.3.5.6
   Asn-tRNA(Asn) + ADP + Phosphate + L-Glutamate + 2 H+ <-> Asp-tRNA(Asn) + H2O + ATP + L-Glutamine  (cytosol)
   Genes: dsa:Desal_1564 or mpn:MPN238 or mpn:MPN237

Fatty Acid Degradation
1. Probable Enoyl-Coa Hydratase/Isomerase, EC 4.2.1.-, 4.2.1.17, 4.2.1.55
   Crotonyl-CoA + H2O <-> (S)-3-Hydroxybutyryl-CoA  (cytosol)
   Genes: dex:HWD60_13890
2. primary_alcohol:NAD+ oxidoreductase, EC 1.1.1.1, 1.1.1.71
   1-Alcohol + NAD <-> RCHO + NADH + H+  (cytosol)
   Genes: phb:HYN04_09505

beta-Alanine metabolism
1. 3-Hydroxypropionyl-CoA hydro-lyase, EC 4.2.1.116, 4.2.1.17
   3-Hydroxypropanoyl-CoA <-> Acrylyl-CoA + H2O  (cytosol)
   Genes: dex:HWD60_13890

unsaturated, even numbered fatty acid beta-oxidation
1. Atech2, EC 4.2.1.119, 4.2.1.17, 4.2.1.55
   3-Hydroxybutanoyl-CoA <-> H2O + Crotonyl-CoA  (cytosol)
   Genes: dex:HWD60_13890

Ubiquinone and other terpenoid-quinone biosynthesis
1. Nadh:Menaquinone Oxidoreductase, EC 1.6.5.2
   mql7 + NADH + H+ <-> Menaquinol + NAD  (cytosol)
   Genes: smd:Smed_3499
2. Tyrosine Transaminase, EC 2.6.1.1, 2.6.1.5, 2.6.1.57
   L-Tyrosine + 2-Oxoglutarate <-> p-hydroxyphenylpyruvate + L-Glutamate  (cytosol)
   Genes: mdv:C5Q96_00430

Metabolism of xenobiotics by cytochrome P450
1. Trichloroethanol:NAD+ oxidoreductase, EC 1.1.1.1
   Chloral hydrate + NADH + H+ <-> Trichloroethanol + H2O + NAD  (cytosol)
   Genes: phb:HYN04_09505

Chloroalkane and chloroalkene degradation
1. cis-3-Chloro-2-propene-1-ol:NAD+ oxidoreductase, EC 1.1.1.1
   cis-3-Chloro-2-propene-1-ol + NAD <-> cis-3-Chloroallyl aldehyde + NADH + H+  (cytosol)
   Genes: phb:HYN04_09505
2. Formaldehyde dehydrogenase, EC 1.2.1.46
   Formaldehyde + H2O + NAD <-> Formate + NADH + 2 H+  (cytosol)
   Genes: strd:NI25_19920

Naphthalene degradation
1. Alcohol:Nad+ Oxidoreductase, EC 1.1.1.1
   (2-Naphthyl)methanol + NAD <-> 2-Naphthaldehyde + NADH + H+  (cytosol)
   Genes: phb:HYN04_09505
2. 1-Hydroxymethylnaphthalene:Nad+ Oxidoreductase, EC 1.1.1.1
   1-Naphthalenemethanol + NAD <-> 1-Naphthaldehyde + NADH + H+  (cytosol)
   Genes: phb:HYN04_09505

Tyrosine metabolism
1. 3,4-Dihydroxyphenylglycolaldehyde Reductase, EC 1.1.1.1
   3,4-Dihydroxymandelaldehyde + NADH + H+ <-> 3,4-Dihydroxyphenylethyleneglycol + NAD  (cytosol)
   Genes: phb:HYN04_09505
2. 4-Hydroxyphenylpyruvate:oxygen oxidoreductase (decarboxylating), EC 1.2.3.13
   2 p-hydroxyphenylpyruvate + O2 -> 2 4-Hydroxyphenylacetate + 2 CO2  (cytosol)

Retinol metabolism
1. Retinol Dehydrogenase, EC 1.1.1.1, 1.1.1.105
   Retinol + NAD <-> Retinal + NADH + H+  (cytosol)
   Genes: phb:HYN04_09505

Phenylalanine, tyrosine and tryptophan biosynthesis
1. L-arogenate:2-oxoglutarate aminotransferase, EC 2.6.1.57, 2.6.1.78
   Oxaloacetate + Pretyrosine <-> L-Aspartate + Prephenate  (cytosol)
   Genes: mdv:C5Q96_00430
2. ANPRT, EC 2.4.2.18
   Anthranilate + PRPP -> N-5-phosphoribosyl-anthranilate + PPi + H+  (cytosol)
   Genes: daa:AKL17_1428

Biosynthesis of ansamycins
1. 1-deoxy-1-imino-D-erythrose 4-phosphate synthase, EC 2.2.1.1
   Aminofructose 6-phosphate + ribose-5-phosphate <-> Iminoerythrose 4-phosphate + Sedoheptulose7-phosphate  (cytosol)
   Genes: mpm:MPNA0820

Starch and sucrose metabolism
1. Protein-N(pai)-phosphohistidine:sugar N(pai)-phosphotransferase, EC 2.7.1.69
   Maltose + Protein N-pros-phosphohistidine <-> maltose-6-phosphate + Protein histidine  (cytosol)
   Genes: sply:Q5A_010075

Peptidoglycan biosynthesis
1. Udp-N-Acetylmuramoyl-L-Alanyl-D-Glutamyl-L-Lysine:Alanyl-D-Alanine Ligase (Adp-Forming), EC 6.3.2.10
   UDP-N-acetylmuramoyl-L-alanyl-D-glutamyl-L-lysine + ATP + Ala-Ala <-> UDP-N-acetylmuramoyl-L-alanyl-D-glutamyl-L-lysyl-D-alanyl-D-alanine + ADP + Phosphate + H+  (cytosol)
   Genes: thu:AC731_011185

Citrate cycle (TCA cycle)
1. Complex_II, EC 1.3.5.1
   Succinate + Q <-> Fumarate + QH2  (cytosol)
   Genes: lpl:lp_3491
2. Succinate:CoA ligase (ADP-forming), EC 6.2.1.5
   ATP + CoA + Succinate <-> ADP + Phosphate + Succinyl-CoA  (cytosol)

molybdenum cofactor biosynthesis
1. Adenylyl-Molybdopterin:Molybdate Molybdate Transferase (Amp-Forming), EC 2.10.1.1
   Molybdate + 5'-O-{[({[(5aR,8R,9aR)-2-amino-4-oxo-6-sulfanyl-7-sulfido-3,5,5a,8,9a,10-hexahydro-4H-pyrano[3,2-g]pteridin-8-yl]methoxy}phosphinato)oxy]phosphinato}adenosine + H+ <-> Mo-molybdopterin + H2O + AMP  (cytosol)
   Genes: aai:AARI_04680 or iva:Isova_2221

Taurine and hypotaurine metabolism
1. Acetyl-Coa:Phosphate Acetyltransferase, EC 2.3.1.8
   Phosphate + Acetyl-CoA <-> Acetylphosphate + CoA  (cytosol)
   Genes: mpj:MPNE_0501
2. Acetate Kinase (Ec:2.7.2.1), EC 2.7.2.15
   Acetate + ATP <-> ADP + Acetylphosphate  (cytosol)
   Genes: mpm:MPNA5330

Nitrogen metabolism
1. ATP:carbamate phosphotransferase, EC 2.7.2.2
   Carbamate + ATP <-> ADP + Carbamoylphosphate  (cytosol)
   Genes: haxi:HAALTHF_04080n or mpn:MPN307

Alanine, aspartate and glutamate metabolism
1. GLUN, EC 3.5.1.2, 3.5.1.38, 6.3.5.4
   H2O + L-Glutamine -> NH3 + L-Glutamate  (cytosol)
   Genes: haxi:HAALTHF_04080n
2. (S)-1-Pyrroline-5-Carboxylate:Nad+ Oxidoreductase, EC 1.5.1.12
   1-Pyrroline-5-carboxylate + 2 H2O + NAD <-> NADH + L-Glutamate + H+  (cytosol)

glycerol degradation V
1. Phosphoenolpyruvate:glycerone phosphotransferase, EC 2.7.1.121
   Glycerone + Phosphoenolpyruvate -> Pyruvate + Glycerone-phosphate  (cytosol)
   Genes: amy:ADJ76_02425

Ascorbate and aldarate metabolism
1. rxn07486, EC 2.7.1.69
   L-Ascorbate + Protein N-pros-phosphohistidine <-> L-Ascorbate 6-phosphate + Protein histidine  (cytosol)
   Genes: mpn:MPN494 or mpn:MPN496 or mpm:MPNA4950

Terpenoid backbone biosynthesis
1. 2-C-methyl-D-erythritol 2,4-cyclodiphosphate synthase, EC 4.6.1.12
   2-C-methyl-D-erythritol2-4-cyclodiphosphate + CMP -> 2-phospho-4--cytidine5-diphospho-2-C-methyl-D-erythritol  (cytosol)
   Genes: tta:Theth_0375

Lipoic acid metabolism
1. ATP:lipoate adenylyltransferase, EC 2.7.7.63
   (R)-Lipoic acid + ATP -> PPi + Lipoyl-AMP  (cytosol)
   Genes: mpj:MPNE_0451
2. rxn07585, EC 2.7.7.63
   Lipoyl-AMP + Apoprotein <-> Protein N6-(lipoyl)lysine + AMP + 2 H+  (cytosol)
   Genes: mpj:MPNE_0451

N-Glycan biosynthesis
1. GDPmannose:dolichyl-phosphate O-beta-D-mannosyltransferase, EC 2.4.1.83
   GDP-mannose + Dolichyl phosphate + H+ <-> Dolichyl phosphate D-mannose + GDP  (cytosol)
   Genes: nir:NSED_09940

4-aminophenol degradation
1. benzene-1,4-diol synthase, EC 3.5.4.-
   p-Aminophenol + H2O + H+ <-> Quinol + NH3  (cytosol)

nitrogen fixation II (flavodoxin)
1. Reduced Flavodoxin:Dinitrogen Oxidoreductase (Atp-Hydrolysing), EC 1.19.6.1
   N2 + 6 Reduced-flavodoxins + H2O + ATP + 7 H+ <-> 6 Oxidized-flavodoxins + ADP + Phosphate + 2 NH3  (cytosol)
2. rxn46323_c, EC 1.19.6.1
   16 H2O + 16 ATP + N2 + 4 Reduced-flavodoxins <-> 16 ADP + 16 Phosphate + 2 NH3 + 6 H+ + H2 + 4 Oxidized-flavodoxins  (cytosol)

L-lysine degradation XI (mammalian)
1. L-Alpha-Aminoadipate Delta-Semialdehyde:Nad+ Oxidoreductase, EC 1.2.1.31
   Allysine + NAD(P)+ + H2O <-> L-2-Aminoadipate + NADH-P-OR-NOP + 2 H+  (cytosol)

archaetidylserine and archaetidylethanolamine biosynthesis
1. rxn46348_c, EC 1.3.1.101
   (2S)-2,3-bis{[(3R,7R,11R)-3,7,11,15-tetramethylhexadecyl]oxy}propyl phosphate + 8 NAD(P)+ <-> 2,3-Bis-O-(geranylgeranyl)glycerol 1-phosphate + 8 H+ + 8 NADH-P-OR-NOP  (cytosol)
2. rxn45744_c
   16 Oxidized-ferredoxins + (2S)-2,3-bis{[(3R,7R,11R)-3,7,11,15-tetramethylhexadecyl]oxy}propyl phosphate <-> 16 H+ + 2,3-Bis-O-(geranylgeranyl)glycerol 1-phosphate + 16 Reduced-ferredoxins  (cytosol)

Bisphenol degradation
1. aryl-ester hydrolase, EC 3.1.1.-, 3.1.1.2
   4-Hydroxyphenylacetate + H2O <-> Acetate + Quinol  (cytosol)

L-lysine degradation IX
1. L-Lysine:Pyruvate Aminotransferase
   Pyruvate + L-Lysine <-> L-Alanine + Allysine  (cytosol)

superpathway of phospholipid biosynthesis I (bacteria)
1. Acyl-Coa:Sn-Glycerol-3-Phosphate 1-O-Acyltransferase, EC 2.3.1.15
   Glycerol-3-phosphate + strcoa <-> CoA + 1-octadecanoyl-sn-glycerol 3-phosphate  (cytosol)

Valine, leucine and isoleucine biosynthesis
1. Pyruvate:2-Oxobutanoate Acetaldehydetransferase (Decarboxylating), EC 2.2.1.6
   Pyruvate + H+ + 2-Oxobutyrate <-> CO2 + 2-Aceto-2-hydroxybutanoate  (cytosol)

formaldehyde assimilation I (serine pathway)
1. RXN-2802
   2 H2O + Acetyl-CoA -> Glyoxalate + CoA + 5 H+  (cytosol)

oxalate degradation I
1. rxn45616_c, EC 1.2.7.10
   Oxalate + 2 Oxidized-ferredoxins <-> 2 CO2 + 2 Reduced-ferredoxins  (cytosol)

L-methionine biosynthesis IV (archaea)
1. rxn41427_c, EC 2.8.1.m
   3 H+ + H2S + L-Aspartate4-semialdehyde + 2 Reduced-ferredoxins <-> Homocysteine + H2O + 2 Oxidized-ferredoxins  (cytosol)

iron reduction and absorption
1. RXN-9458.ce
   2 Fe2+ [extracellular] <-> 2 Fe2+ [cytosol]

nitrite-dependent anaerobic methane oxidation
1. R09996
   2 NO <-> O2 + N2  (cytosol)

hydrogen production I
1. bifurcating [FeFe] hydrogenase, EC 1.12.1.4
   NAD + 2 H2 + 2 Oxidized-ferredoxins <-> NADH + 3 H+ + 2 Reduced-ferredoxins  (cytosol)